Inositol phosphate metabolism in an organism or community that the file does not name
Subsystem of iHsaEC21_CLEAN_with_HMPV_VBOF (MSBIDynamics/HMPV-Host-VBOF), a genome-scale metabolic model of an organism or community that the file does not name. It holds 48 reactions and 78 genes.
The model file names no subsystems; reactions are grouped by the subsystem or pathway that their identifiers have in BiGG, VMH, KEGG or MetaCyc, so a group may be only a fragment of its pathway.

reaction | equation | compartment | EC | gene rule | PMID
2_46_7_46_1_46_149_45_RXN: 2.7.1.149-RXN | a 1-phosphatidyl-1D-myo-inositol 5-phosphate + ATP <=> a 1-phosphatidyl-1D-myo-inositol 4,5-bisphosphate + ADP + H+ | CCO-CYTOSOL | 2.7.1.149 | PIP4K2B or PIP4K2A or PIP4K2C | -
3_46_1_46_3_46_67_45_RXN: 3.1.3.67-RXN | 1-phosphatidyl-1D-myo-inositol 3,4,5-trisphosphate + H2O <=> a 1-phosphatidyl-1D-myo-inositol 4,5-bisphosphate + Phosphate | CCO-CYTOSOL | 3.1.3.67 | TPTE2P1 or TPTE2 or PTEN | -
2_46_7_46_1_46_153_45_RXN: 2.7.1.153-RXN | a 1-phosphatidyl-1D-myo-inositol 4,5-bisphosphate + ATP <=> 1-phosphatidyl-1D-myo-inositol 3,4,5-trisphosphate + ADP + H+ | CCO-CYTOSOL | 2.7.1.153 | (PIK3R6 and PIK3CG) or (PIK3R5 and PIK3CG) or (PIK3R3 and PIK3CB) or (PIK3R1 and PIK3CA) or (PIK3R2 and PIK3CD) | -
RXN_45_10036: RXN-10036 | 1-phosphatidyl-1D-myo-inositol 3,4,5-trisphosphate + H2O <=> a 1-phosphatidyl-1D-myo-inositol 3,4-bisphosphate + Phosphate | CCO-CYTOSOL | 3.1.3.86 | INPP5E or INPPL1 or SYNJ1 or INPP5B or INPP5K or OCRL or INPP5F or SYNJ2 or INPP5D | -
2_46_7_46_1_46_154_45_RXN: 2.7.1.154-RXN | a 1-phosphatidyl-1D-myo-inositol 4-phosphate + ATP <=> a 1-phosphatidyl-1D-myo-inositol 3,4-bisphosphate + ADP + H+ | CCO-CYTOSOL | 2.7.1.154 | PIK3R6 or PIK3C2G or PIK3C2B or PIK3C2A or PIK3R5 | -
3_46_1_46_3_46_66_45_RXN: 3.1.3.66-RXN | H2O + a 1-phosphatidyl-1D-myo-inositol 3,4-bisphosphate <=> a 1-phosphatidyl-1D-myo-inositol 3-phosphate + Phosphate | CCO-CYTOSOL | 3.1.3.66 | INPP4B or INPP4A | -
1_45_PHOSPHATIDYLINOSITOL_45_3_45_KINASE_45_RXN: 1-PHOSPHATIDYLINOSITOL-3-KINASE-RXN | a 1-phosphatidyl-1D-myo-inositol + ATP <=> a 1-phosphatidyl-1D-myo-inositol 3-phosphate + ADP + H+ | CCO-CYTOSOL | 2.7.1.137 | PIK3CA or PIK3CD or (PIK3C3 and PIK3R4) or PIK3CG | -
2_46_7_46_1_46_150_45_RXN: 2.7.1.150-RXN | a 1-phosphatidyl-1D-myo-inositol 3-phosphate + ATP <=> 1-phosphatidyl-1D-myo-inositol 3,5-bisphosphate + ADP + H+ | CCO-CYTOSOL | 2.7.1.150 | PIKFYVE | -
PHOSPHATIDYLINOSITOL_45_3_45_PHOSPHATASE_45_RXN: PHOSPHATIDYLINOSITOL-3-PHOSPHATASE-RXN | a 1-phosphatidyl-1D-myo-inositol 3-phosphate + H2O <=> a 1-phosphatidyl-1D-myo-inositol + Phosphate | CCO-CYTOSOL | 3.1.3.64 | PTEN or MTMR14 or MTMR3 or SACM1L | -
1_45_PHOSPHATIDYLINOSITOL_45_KINASE_45_RXN: 1-PHOSPHATIDYLINOSITOL-KINASE-RXN | a 1-phosphatidyl-1D-myo-inositol + ATP <=> a 1-phosphatidyl-1D-myo-inositol 4-phosphate + ADP + H+ | CCO-CYTOSOL | 2.7.1.67 | PI4KB or PI4KA or PI4KII or PI4K2B | -
PHOSPHATIDYLINOSITOL_45_BISPHOSPHATASE_45_RXN: PHOSPHATIDYLINOSITOL-BISPHOSPHATASE-RXN | a 1-phosphatidyl-1D-myo-inositol 4,5-bisphosphate + H2O <=> a 1-phosphatidyl-1D-myo-inositol 4-phosphate + Phosphate | CCO-CYTOSOL | 3.1.3.36 | INPP5E or INPP5K or OCRL or INPP5F or INPP5J or INPP5B or SYNJ1 or INPP5E or SYNJ2 | -
2_46_7_46_1_46_68_45_RXN: 2.7.1.68-RXN | a 1-phosphatidyl-1D-myo-inositol 4-phosphate + ATP <=> a 1-phosphatidyl-1D-myo-inositol 4,5-bisphosphate + ADP + H+ | CCO-CYTOSOL | 2.7.1.68 | PIP5K1A or PIP5K1B or PIP5K1C or PIP5KL1 or MGC26597 or PIP4K2B | -
3_46_1_46_4_46_11_45_RXN: 3.1.4.11-RXN | a 1-phosphatidyl-1D-myo-inositol 4,5-bisphosphate + H2O <=> a 1,2-diacyl-sn-glycerol + H+ | CCO-CYTOSOL | 3.1.4.11 | PLCXD1 or PLCXD2 or PLCXD3 or PLCD1 or PLCG2 or PLCE1 or PLCB2 or PLCD3 or PLCH2 or PLCH1 or PLCZ1 or PLCD4 or PLCB1 or PLCG1 or PLCB4 or PLCB3 or HS17073 | -
2_46_7_46_8_46_11_45_RXN: 2.7.8.11-RXN | a CDP-diacylglycerol + myo-inositol <=> a 1-phosphatidyl-1D-myo-inositol + CMP + H+ | CCO-CYTOSOL | 2.7.8.11 | CDIPT | -
RXN_45_10949: RXN-10949 | a myo-inositol monophosphate + H2O <=> myo-inositol + Phosphate | CCO-CYTOSOL | 3.1.3.25 | IMPA2 or IMPA1 or IMPAD1 | -
RXN_45_10952: RXN-10952 | 1D-myo-inositol 4-monophosphate + H2O <=> myo-inositol + Phosphate | CCO-CYTOSOL | 3.1.3.25 | IMPA2 or IMPA1 or IMPAD1 | -
2_46_7_46_1_46_140_45_RXN: 2.7.1.140-RXN | D-myo-inositol (1,3,4,6)-tetrakisphosphate + ATP <=> D-myo-inositol 1,3,4,5,6-pentakisphosphate + H+ + ADP | CCO-CYTOSOL | 2.7.1.140 | IPMK | -
RXN_45_7162: RXN-7162 | D-myo-inositol (1,4,5,6)-tetrakisphosphate + ATP <=> D-myo-inositol 1,3,4,5,6-pentakisphosphate + H+ + ADP | CCO-CYTOSOL | 2.7.1.151 | IPMK | -
2_46_7_46_1_46_134_45_RXN: 2.7.1.134-RXN | D-myo-inositol (3,4,5,6)-tetrakisphosphate + ATP <=> D-myo-inositol 1,3,4,5,6-pentakisphosphate + H+ + ADP | CCO-CYTOSOL | 2.7.1.134 | ITPK1 | -
RXN_45_7163: RXN-7163 | D-myo-inositol 1,3,4,5,6-pentakisphosphate + ATP <=> phytate + ADP + H+ | CCO-CYTOSOL | 2.7.1.158 | ITPK1 or IPPK | -
RXN_45_7920: RXN-7920 | phytate + H2O <=> a D myo-inositol penta kis phosphate + Phosphate | CCO-CYTOSOL | 3.1.3.62 | ITPK1 or MINPP1 | -
RXN_45_10943: RXN-10943 | phytate + H2O <=> D-myo-inositol (1,2,4,5,6)-pentakisphosphate + Phosphate | CCO-CYTOSOL | 3.1.3.62 | MINPP1 | -
3_46_1_46_3_46_57_45_RXN: 3.1.3.57-RXN | D-myo-inositol (1,4)-bisphosphate + H2O <=> 1D-myo-inositol 4-monophosphate + Phosphate | CCO-CYTOSOL | 3.1.3.57 | INPP1 | -
MI4PP: myo-inositol 4-phosphatase | H2O + 1D-myo-inositol 4-monophosphate => myo-inositol + Phosphate | CCO-CYTOSOL | 3.1.3.25 | IMPA2 or IMPA1 | -
PIK3: phosphatidylinositol 3-kinase | ATP + phosphatidylinositol (homo sapiens) => ADP + H+ + 1-Phosphatidyl-1D-myo-inositol 3-phosphate (Homo sapiens) | CCO-CYTOSOL | - | (PIK3R2 and PIK3CD) or (PIK3R2 and PIK3CB) or (PIK3CA and PIK3R1) or (PIK3R3 and PIK3CA) or (PIK3R5 and PIK3CG) or (PIK3R1 and PIK3CB) or (PIK3R1 and PIK3CB) or (PIK3R1 and PIK3CA) or (PIK3R1 and PIK3CD) or (PIK3R2 and PIK3CA) or PIK3C2B or (HCST and PIK3CG) or PIK3C2A or (PIK3CB and PIK3R3) or (PIK3CD and PIK3R3) or PIK3C3 or (PIK3R1 and PIK3CB) or PIK3C2G or (PIK3R1 and PIK3CD) or (PIK3CA and PIK3R1) or (PIK3CD and PIK3R1) | -
PI3P4K: phosphatidylinositol 3-phosphate 4-kinase | 1-Phosphatidyl-1D-myo-inositol 3-phosphate (Homo sapiens) + ATP => ADP + H+ + phosphatidylinositol-3,4-bisphosphate (Homo sapiens) | CCO-CYTOSOL | - | PIP5K1A or PIP5K1B or PIP5K1C or PI4K2A or PI4KA or PI4KB | -
PI34P5K: phosphatidylinositol 3,4-bisphosphate 5-kinase | ATP + phosphatidylinositol-3,4-bisphosphate (Homo sapiens) => ADP + H+ + phosphatidylinositol-3,4,5-trisphosphate (Homo sapiens) | CCO-CYTOSOL | - | PIP5K1C or PIP5K1B or PIP5K1A | -
PI345P3P: phosphatidylinositol-3,4,5-trisphosphate 3-phosphatase | phosphatidylinositol-3,4,5-trisphosphate (Homo sapiens) + H2O => phosphatidylinositol 4,5-bisphosphate (Homo sapiens) + Phosphate | CCO-CYTOSOL | - | PTEN | -
PI45P5P: phosphatidylinositol-4,5-bisphosphate 5-phosphatase | phosphatidylinositol 4,5-bisphosphate (Homo sapiens) + H2O => 1-Phosphatidyl-1D-myo-inositol 4-phosphate (Homo sapiens) + Phosphate | CCO-CYTOSOL | - | OCRL or SYNJ1 or OCRL or SYNJ1 or SYNJ2 or INPP5B or INPP5E | -
PI4P3K: phosphatidylinositol 4-phosphate 3-kinase | ATP + 1-Phosphatidyl-1D-myo-inositol 4-phosphate (Homo sapiens) => ADP + H+ + phosphatidylinositol-3,4-bisphosphate (Homo sapiens) | CCO-CYTOSOL | - | (PIK3R2 and PIK3CB) or (PIK3CA and PIK3R1) or (PIK3CD and PIK3R1) or (PIK3R1 and PIK3CB) or (PIK3R1 and PIK3CB) or (PIK3R3 and PIK3CB) or (PIK3R2 and PIK3CA) or (PIK3R3 and PIK3CD) or (PIK3R1 and PIK3CD) or (PIK3R1 and PIK3CA) or (PIK3R2 and PIK3CD) or PIK3C2G or (PIK3R1 and PIK3CB) or (PIK3CA and PIK3R1) or (PIK3CG and HCST) or (PIK3CD and PIK3R1) or PIK3C2B or (PIK3CA and PIK3R3) or (PIK3R5 and PIK3CG) or PIK3C2A | -
PI4PLC: phosphatidylinositol 4-phosphate phospholipase C | 1-Phosphatidyl-1D-myo-inositol 4-phosphate (Homo sapiens) + H2O => H+ + 1D-myo-Inositol 1,4-bisphosphate + a 1,2-diacyl-sn-glycerol | CCO-CYTOSOL | - | PLCB4 or PLCXD2 or PLCG1 or PLCB2 or PLCD3 or PLCG2 or PLCZ1 or PLCG1 or PLCD4 or PLCH2 or PLCH1 or PLCL1 or PLCD1 or PLCB1 or PLCB1 or PLCB4 or PLCE1 or PLCB3 | -
MI14PP: inositol-1,4-bisphosphate 1-phosphatase | 1D-myo-Inositol 1,4-bisphosphate + H2O => Phosphate + 1D-myo-inositol 4-monophosphate | CCO-CYTOSOL | 3.1.3.57 | INPP1 | -
PI45PLC: phosphatidylinositol 4,5-bisphosphate phospholipase C | phosphatidylinositol 4,5-bisphosphate (Homo sapiens) + H2O => H+ + 1D-myo-Inositol 1,4,5-trisphosphate + a 1,2-diacyl-sn-glycerol | CCO-CYTOSOL | - | PLCH2 or PLCH1 or PLCL1 or PLCZ1 or PLCB4 or PLCD3 or PLCG1 or PLCXD2 or PLCB1 or PLCD1 or PLCG2 or PLCG1 or PLCB4 or PLCB1 or PLCE1 or PLCB2 or PLCB3 or PLCD4 | -
MI145PK: inositol-1,4,5-trisphosphate 3-kinase | 1D-myo-Inositol 1,4,5-trisphosphate + ATP => ADP + H+ + 1D-myo-Inositol 1,3,4,5-tetrakisphosphate | CCO-CYTOSOL | - | ITPKB or ITPKA or ITPKC | -
MI1345PP: inositol-1,3,4,5-trisphosphate 5-phosphatase | 1D-myo-Inositol 1,3,4,5-tetrakisphosphate + H2O => 1D-myo-Inositol 1,3,4-trisphosphate + Phosphate | CCO-CYTOSOL | - | INPP5J or INPPL1 or INPP5D or INPP5A or SYNJ1 or INPP5J or INPP5B or SYNJ1 or INPP5E | -
MI134PP: inositol-1,3,4-trisphosphate 1-phosphatase | 1D-myo-Inositol 1,3,4-trisphosphate + H2O => 1D-myo-Inositol 3,4-bisphosphate + Phosphate | CCO-CYTOSOL | 3.1.3.57 | INPP1 | -
MI34PP: inositol-3,4-bisphosphate 4-phosphatase | 1D-myo-Inositol 3,4-bisphosphate + H2O => 1D-myo-Inositol 3-phosphate + Phosphate | CCO-CYTOSOL | 3.1.3.66 | INPP4B or INPP4A or INPP4A | -
MI3PP: myo-inositol 3-phosphatase | H2O + 1D-myo-Inositol 3-phosphate => myo-inositol + Phosphate | CCO-CYTOSOL | 3.1.3.25 | IMPA1 or IMPA2 | -
MI145PP: inositol-1,4,5-trisphosphate 5-phosphatase | 1D-myo-Inositol 1,4,5-trisphosphate + H2O => 1D-myo-Inositol 1,4-bisphosphate + Phosphate | CCO-CYTOSOL | - | INPP5J or SYNJ1 or INPP5B or INPP5E or SYNJ1 or INPPL1 or INPP5J or INPP5A or INPP5D | -
PI345P5P: phosphatidylinositol-3,4,5-trisphosphate 5-phosphatase | phosphatidylinositol-3,4,5-trisphosphate (Homo sapiens) + H2O => phosphatidylinositol-3,4-bisphosphate (Homo sapiens) + Phosphate | CCO-CYTOSOL | - | SYNJ1 or SYNJ2 or INPP5E or INPP5J or SYNJ1 or INPP5J or INPPL1 or INPP5D or INPP5B or INPP5A | -
PI3P5K: phosphatidylinositol 3-phosphate 5-kinase | ATP + 1-Phosphatidyl-1D-myo-inositol 3-phosphate (Homo sapiens) => ADP + H+ + phosphatidylinositol-3,5-bisphosphate (Homo sapiens) | CCO-CYTOSOL | - | PIP5K1A or PIP5K1B or PIP5K1C | -
PI35P3P: phosphatidylinositol-3,5-bisphosphate 3-phosphatase | phosphatidylinositol-3,5-bisphosphate (Homo sapiens) + H2O => 1-Phosphatidyl-1D-myo-inositol 5-phosphate (Homo sapiens) + Phosphate | CCO-CYTOSOL | - | MTMR3 or MTMR3 or MTMR3 | -
PI5P3K: phosphatidylinositol-5-phosphate 3-kinase | ATP + 1-Phosphatidyl-1D-myo-inositol 5-phosphate (Homo sapiens) => ADP + H+ + phosphatidylinositol-3,5-bisphosphate (Homo sapiens) | CCO-CYTOSOL | - | (PIK3CD and PIK3R2) or (PIK3R1 and PIK3CD) or (PIK3CA and PIK3R1) or (PIK3CB and PIK3R1) or (PIK3CB and PIK3R1) or (PIK3CG and PIK3R5) or (PIK3CA and PIK3R3) or (PIK3CA and PIK3R1) or (PIK3CB and PIK3R2) or PIK3C2G or (PIK3R1 and PIK3CB) or (PIK3R3 and PIK3CD) or (PIK3R3 and PIK3CB) or PIK3C3 or PIK3C2B or (PIK3CA and PIK3R2) or PIK3C2A or (PIK3CG and HCST) or (PIK3R1 and PIK3CD) or (PIK3CA and PIK3R1) or (PIK3CD and PIK3R1) | -
PI5P4K: phosphatidylinositol-5-phosphate 4-kinase | ATP + 1-Phosphatidyl-1D-myo-inositol 5-phosphate (Homo sapiens) => ADP + H+ + phosphatidylinositol 4,5-bisphosphate (Homo sapiens) | CCO-CYTOSOL | - | PI4K2A or PI4KB or PI4KA | -
PIK5: phosphatidylinositol 5-kinase | ATP + phosphatidylinositol (homo sapiens) => ADP + H+ + 1-Phosphatidyl-1D-myo-inositol 5-phosphate (Homo sapiens) | CCO-CYTOSOL | - | PIP5K1C or PIP5K1A or PIP5K1B | -
PIPLC: phosphatidylinositol phospholipase C | phosphatidylinositol (homo sapiens) + H2O => H+ + 1D-myo-Inositol 1-phosphate + a 1,2-diacyl-sn-glycerol | CCO-CYTOSOL | - | PLCD4 or PLCG1 or PLCG2 or PLCB4 or PLCB1 or PLCE1 or PLCB3 or PLCH2 or PLCZ1 or PLCB4 or PLCD3 or PLCG1 or PLCB2 or PLCB1 or PLCXD2 or PLCH1 or PLCD1 or PLCL1 | -
PI345P3Pn: phosphatidylinositol-3,4,5-trisphosphate 3-phosphatase, nuclear | phosphatidylinositol-3,4,5-trisphosphate (Homo sapiens) + H2O => phosphatidylinositol 4,5-bisphosphate (Homo sapiens) + Phosphate | nucleus | - | PTEN | -
PI45P3Kn: phosphatidylinositol 4,5-bisphosphate 3-kinase, nuclear | ATP + phosphatidylinositol 4,5-bisphosphate (Homo sapiens) => ADP + H+ + phosphatidylinositol-3,4,5-trisphosphate (Homo sapiens) | nucleus | - | - | -

Genes: TPTE2P1, TPTE2, PTEN, INPP5E, INPPL1, SYNJ1, INPP5B, INPP5K, OCRL, INPP5F, SYNJ2, INPP5D, IMPA2, IMPA1, IMPAD1, PI4KB, PI4KA, PI4KII, PI4K2B, PIK3CA, PIK3CD, PIK3C3, PIK3R4, PIK3CG, PIK3R6, PIK3R5, PIK3R3, PIK3CB, PIK3R1, PIK3R2, PLCXD1, PLCXD2, PLCXD3, PLCD1, PLCG2, PLCE1, PLCB2, PLCD3, PLCH2, PLCH1, PLCZ1, PLCD4, PLCB1, PLCG1, PLCB4, PLCB3, HS17073, INPP5J, PIP5K1A, PIP5K1B, PIP5K1C, PIP5KL1, MGC26597, PIP4K2B, PIK3C2G, PIK3C2B, PIK3C2A, INPP4B, INPP4A, PIKFYVE, MTMR14, MTMR3, SACM1L, PIP4K2A, PIP4K2C, CDIPT, IPMK, INPP1, ITPK1, IPPK, MINPP1, INPP5A, ITPKB, ITPKA, ITPKC, PI4K2A, PLCL1, HCST